Cardiolipin Biosynthesis CL(22:6(4Z,7Z,10Z,13Z,16Z,19Z)/18:2(9Z,12Z)/18:2(9Z,12Z)/18:1(11Z)) (SMP0080400, PW081416)

Organism: Bos taurus
Category: Metabolic

Description:
Cardiolipin (CL) is an important component of the inner mitochondrial membrane where it constitutes about 20% of the total lipid composition. It is essential for the optimal function of numerous enzymes that are involved in mitochondrial energy metabolism. (Wikipedia) Cardiolipin biosynthesis occurs mainly in the mitochondria, but there also exists an alternative synthesis route for CDP-diacylglycerol that takes place in the endoplasmic reticulum. This second route may supplement this pathway. All membrane-localized enzymes are coloured dark green in the image. First, dihydroxyacetone phosphate (or glycerone phosphate) from glycolysis is used by the cytosolic enzyme glycerol-3-phosphate dehydrogenase [NAD(+)] to synthesize sn-glycerol 3-phosphate. Second, the mitochondrial outer membrane enzyme glycerol-3-phosphate acyltransferase esterifies an acyl-group to the sn-1 position of sn-glycerol 3-phosphate to form 1-acyl-sn-glycerol 3-phosphate (lysophosphatidic acid or LPA). Third, the enzyme 1-acyl-sn-glycerol-3-phosphate acyltransferase converts LPA into phosphatidic acid (PA or 1,2-diacyl-sn-glycerol 3-phosphate) by esterifying an acyl-group to the sn-2 position of the glycerol backbone. PA is then transferred to the inner mitochondrial membrane to continue cardiolipin synthesis. Fourth, magnesium-dependent phosphatidate cytidylyltransferase catalyzes the conversion of PA into CDP-diacylglycerol. Fifth, CDP-diacylglycerol--glycerol-3-phosphate 3-phosphatidyltransferase synthesizes phosphatidylglycerophosphate (PGP). Sixth, phosphatidylglycerophosphatase and protein-tyrosine phosphatase dephosphorylates PGP to form phosphatidylglycerol (PG). Last, cardiolipin synthase catalyzes the synthesis of cardiolipin by transferring a phosphatidyl group from a second CDP-diacylglycerol to PG. It requires a divalent metal cation cofactor.

Proteins:
Glycerol-3-phosphate dehydrogenase [NAD(+)], cytoplasmic (GPD1, Q5EA88); Phosphatidate cytidylyltransferase 2 (CDS2, A0JNC1); Dihydroxyacetone phosphate acyltransferase (GNPAT, A4IF87); CDP-diacylglycerol--glycerol-3-phosphate 3-phosphatidyltransferase, mitochondrial (PGS1, Q2KJ28); CRLS1 protein (CRLS1, A5PJS7); Protein tyrosine phosphatase, mitochondrial 1 (PTPMT1, Q2NKZ7); 1-acyl-sn-glycerol-3-phosphate acyltransferase delta (AGPAT4, Q5E9R2)

Metabolites:
CDP-DG(18:2(9Z,12Z)/18:1(11Z)); CDP-DG(22:6(4Z,7Z,10Z,13Z,16Z,19Z)/18:2(9Z,12Z)); CL(22:6(4Z,7Z,10Z,13Z,16Z,19Z)/18:2(9Z,12Z)/18:2(9Z,12Z)/18:1(11Z)); Coenzyme A; Cytidine monophosphate; Cytidine triphosphate; Dihydroxyacetone phosphate; Docosahexaenoyl-CoA; Glycerol 3-phosphate; Hydrogen Ion; LPA(22:6(4Z,7Z,10Z,13Z,16Z,19Z)/0:0); Linoleoyl-CoA; NAD; NADH; PA(22:6(4Z,7Z,10Z,13Z,16Z,19Z)/18:2(9Z,12Z)); PG(22:6(4Z,7Z,10Z,13Z,16Z,19Z)/18:2(9Z,12Z)); PGP(22:6(4Z,7Z,10Z,13Z,16Z,19Z)/18:2(9Z,12Z)); Phosphate; Pyrophosphate; Water

Reactions:
1. NADH + Dihydroxyacetone phosphate + Hydrogen Ion => NAD + Glycerol 3-phosphate; enzyme: Glycerol-3-phosphate dehydrogenase [NAD(+)], cytoplasmic (GPD1)
2. Docosahexaenoyl-CoA + Glycerol 3-phosphate => Coenzyme A + LPA(22:6(4Z,7Z,10Z,13Z,16Z,19Z)/0:0); enzyme: Dihydroxyacetone phosphate acyltransferase (GNPAT)
3. Linoleoyl-CoA + LPA(22:6(4Z,7Z,10Z,13Z,16Z,19Z)/0:0) => Coenzyme A + PA(22:6(4Z,7Z,10Z,13Z,16Z,19Z)/18:2(9Z,12Z)); enzyme: 1-acyl-sn-glycerol-3-phosphate acyltransferase delta (AGPAT4)
4. Transport: PA(22:6(4Z,7Z,10Z,13Z,16Z,19Z)/18:2(9Z,12Z)) [Mitochondrial Outer Membrane] => PA(22:6(4Z,7Z,10Z,13Z,16Z,19Z)/18:2(9Z,12Z)) [Mitochondrial Inner Membrane]
5. Cytidine triphosphate + PA(22:6(4Z,7Z,10Z,13Z,16Z,19Z)/18:2(9Z,12Z)) => CDP-DG(22:6(4Z,7Z,10Z,13Z,16Z,19Z)/18:2(9Z,12Z)) + Pyrophosphate; enzyme: Phosphatidate cytidylyltransferase 2 (CDS2); EC 2.7.7.41
6. CDP-DG(22:6(4Z,7Z,10Z,13Z,16Z,19Z)/18:2(9Z,12Z)) + Glycerol 3-phosphate => Cytidine monophosphate + PGP(22:6(4Z,7Z,10Z,13Z,16Z,19Z)/18:2(9Z,12Z)); enzyme: CDP-diacylglycerol--glycerol-3-phosphate 3-phosphatidyltransferase, mitochondrial (PGS1); EC 2.7.8.5
7. Water + PGP(22:6(4Z,7Z,10Z,13Z,16Z,19Z)/18:2(9Z,12Z)) => Phosphate + PG(22:6(4Z,7Z,10Z,13Z,16Z,19Z)/18:2(9Z,12Z)); enzyme: Protein tyrosine phosphatase, mitochondrial 1 (PTPMT1)
8. CDP-DG(18:2(9Z,12Z)/18:1(11Z)) + PG(22:6(4Z,7Z,10Z,13Z,16Z,19Z)/18:2(9Z,12Z)) => Cytidine monophosphate + CL(22:6(4Z,7Z,10Z,13Z,16Z,19Z)/18:2(9Z,12Z)/18:2(9Z,12Z)/18:1(11Z)); enzyme: CRLS1 protein (CRLS1)

Linked pathways:
Glycolysis via Dihydroxyacetone phosphate